Lactobacillus rhamnosus strain 40f (Tjmoutinho/Lactobacillus): Glycerolipid metabolism
Organism: Lacticaseibacillus rhamnosus
3 reactions and 6 genes.
The model file names no subsystems; reactions are grouped by the subsystem or pathway that their identifiers have in BiGG, VMH, KEGG or MetaCyc, so a group may be only a fragment of its pathway.

1. glycerol:NAD+ 2-oxidoreductase, EC 1.1.1.6
   NAD + Glycerol ⇌ NADH + H+ + Glycerone  (cytosol)
   Genes: 47715__SBML_DOTcSBML_DOT__peg_._2665 or 47715__SBML_DOTcSBML_DOT__peg_._2665

2. ATP:glycerol 3-phosphotransferase, EC 2.7.1.30
   ATP + Glycerol ⇌ ADP + H+ + Glycerol-3-phosphate  (cytosol)
   Genes: 47715__SBML_DOTcSBML_DOT__peg_._1263 or 47715__SBML_DOTcSBML_DOT__peg_._2958 or 47715__SBML_DOTcSBML_DOT__peg_._847

3. Glycerol:NAD+ oxidoreductase, EC 1.1.1.-, 1.1.1.1, 1.1.1.21
   NAD + Glycerol ⇌ NADH + H+ + D-Glyceraldehyde  (cytosol)
   Genes: 47715__SBML_DOTcSBML_DOT__peg_._1286 or 47715__SBML_DOTcSBML_DOT__peg_._968

Genes: 47715__SBML_DOTcSBML_DOT__peg_._2665, 47715__SBML_DOTcSBML_DOT__peg_._1263, 47715__SBML_DOTcSBML_DOT__peg_._2958, 47715__SBML_DOTcSBML_DOT__peg_._847, 47715__SBML_DOTcSBML_DOT__peg_._1286, 47715__SBML_DOTcSBML_DOT__peg_._968